33945.8 (emmamglass/ProbioticsAndWomensHealth), a genome-scale metabolic model of Enterococcus avium: subsystems with one or two reactions
The model file names no subsystems; reactions are grouped by the subsystem or pathway that their identifiers have in BiGG, VMH, KEGG or MetaCyc, so a group may be only a fragment of its pathway.
The model names genes by KEGG entries, such as eav:EH197_10785. These are probably homologs, not this organism's own genes.

Biosynthesis of unsaturated fatty acids
- 3-Oxostearoyl-CoA + NADPH + H+ <-> 3-Hydroxystearoyl-CoA + NADP in the cytosol. rxn07573 (EC 1.1.1.-), encoded by eav:EH197_10785 or awo:Awo_c13310 or mye:AB431_13245 or prt:AUC31_01390 or eav:EH197_18620 or eav:EH197_02895 or dwd:DSCW_59070 or eav:EH197_00955 or eav:EH197_01350.

Aminoacyl-tRNA biosynthesis
- Glu-tRNA(Gln) + H2O + ATP + L-Glutamine <-> Gln-tRNA(Gln) + ADP + Phosphate + L-Glutamate + H+ in the cytosol. Glu-Trna(Gln):L-Glutamine Amido-Ligase(Adp-Forming) (EC 6.3.5.7), encoded by eav:EH197_16140 or eav:EH197_16130 or meye:TL18_03375 or sula:BFU36_02160 or eav:EH197_16135.
- Asn-tRNA(Asn) + ADP + Phosphate + L-Glutamate + 2 H+ <-> Asp-tRNA(Asn) + H2O + ATP + L-Glutamine in the cytosol. Asp-tRNA(Asn):L-glutamine amido-ligase (ADP-forming) (EC 6.3.5.6), encoded by eav:EH197_16140 or eav:EH197_16130 or sula:BFU36_02160 or eav:EH197_16135.

Caprolactam degradation
- 2-Oxepanone + H2O -> 6-Hydroxyhexanoate + H+ in the cytosol. epsilon-Caprolactone lactonohydrolase (EC 3.1.1.-, 3.1.1.17), encoded by lmoi:VV02_16325 or lmoi:VV02_08280 or apra:G3A50_17355 or eav:EH197_22745.
- N-Cyclohexylformamide + H+ <-> Cyclohexyl isocyanide + H2O in the cytosol. N-cyclohexylformamide hydro-lyase (EC 4.2.1.103), encoded by pcx:LPB68_19075 or mbry:B1812_17210 or htr:EPV75_06285 or strs:SSAL8618_00965.

trehalose degradation I (low osmolarity)
- H2O + Trehalose 6-phosphate <-> beta-D-Glucose + beta-D-Glucose 6-phosphate in the cytosol. R06113 (EC 3.2.1.122, 3.2.1.93), encoded by eav:EH197_03090 or eav:EH197_13765 or eth:CK496_02610 or eav:EH197_10775 or elp:P12B_c3817.

pyruvate fermentation to acetate and lactate I
- NAD + CoA + Pyruvate <-> NADH + CO2 + Acetyl-CoA in the cytosol. Pyruvate Dehydrogenase (EC 1.2.1.-, 1.2.1.M10, 1.2.4.1), encoded by eav:EH197_15830 or eav:EH197_00980 or vmo:VMUT_1161 or eav:EH197_15845 or eav:EH197_00985 or lwd:JCM16777_0428 or leo:AMK43_02720 or eav:EH197_15835 or eav:EH197_15840.

superpathway of cytosolic glycolysis (plants), pyruvate dehydrogenase and TCA cycle
- NAD + CoA + 2-Oxoglutarate <-> Succinyl-CoA + NADH + CO2 in the cytosol. 2-Oxoglutarate dehydrogenase complex (EC 1.2.1.M9, 1.2.4.2, 1.8.1.4), encoded by eav:EH197_15830 or eav:EH197_00985.

nylon-6 oligomer degradation
- N-(6-Aminohexanoyl)-6-aminohexanoate + H2O <-> 2 Epsilcapramine in the cytosol. N-(6-Aminohexanoyl)-6-aminohexanoate amidohydrolase (EC 3.5.1.46), encoded by arr:ARUE_c40930.

superpathway of seleno-compound metabolism
- O-Acetyl-L-serine + Selenide <-> Acetate + Selenocysteine in the cytosol. O3-Acetyl-L-serine acetate-lyase (adding hydrogen sulfide) (EC 2.5.1.47), encoded by eav:EH197_03100 or eav:EH197_23070 or eav:EH197_15975 or pfla:Pflav_073950 or csr:Cspa_c17650.

citrate lyase activation
- Dephospho-CoA + ATP <-> 2'-(5''-triphosphoribosyl)-3'-dephospho-CoA + Adenine in the cytosol. Atp:3'-Dephospho-Coa 5-Triphosphoribosyltransferase (EC 2.4.2.52, 2.7.8.25), encoded by auh:AWM75_07060.

Metabolism of xenobiotics by cytochrome P450
- Chloral hydrate + NADH + H+ <-> Trichloroethanol + H2O + NAD in the cytosol. Trichloroethanol:NAD+ oxidoreductase (EC 1.1.1.1), encoded by lros:LROSL1_0550 or wko:WKK_04415 or bcr:BCAH187_A3528 or btk:BT9727_3273 or lros:LROSL1_0248 or rle:pRL100135 or reh:H16_B1699.
- 1,2-Dihydronaphthalene-1,2-diol + NADP -> 1,2-Naphthalenediol + NADPH + H+ in the cytosol. 1,2-Dihydronaphthalene-1,2-diol dehydrogenase (EC 1.3.1.20), encoded by pta:HPL003_12505 or pkb:B4V02_20495.

Naphthalene degradation
- (2-Naphthyl)methanol + NAD <-> 2-Naphthaldehyde + NADH + H+ in the cytosol. Alcohol:Nad+ Oxidoreductase (EC 1.1.1.1), encoded by lros:LROSL1_0550 or eav:EH197_08365 or wko:WKK_04415 or bcr:BCAH187_A3528 or btk:BT9727_3273 or sik:K710_0228 or lros:LROSL1_0248 or rle:pRL100135 or reh:H16_B1699.
- 1-Naphthalenemethanol + NAD <-> 1-Naphthaldehyde + NADH + H+ in the cytosol. 1-Hydroxymethylnaphthalene:Nad+ Oxidoreductase (EC 1.1.1.1), encoded by lros:LROSL1_0550 or eav:EH197_08365 or wko:WKK_04415 or bcr:BCAH187_A3528 or btk:BT9727_3273 or sik:K710_0228 or lros:LROSL1_0248 or rle:pRL100135 or reh:H16_B1699.

Retinol metabolism
- Retinol + NAD <-> Retinal + NADH + H+ in the cytosol. Retinol Dehydrogenase (EC 1.1.1.1, 1.1.1.105), encoded by lros:LROSL1_0550 or wko:WKK_04415 or bcr:BCAH187_A3528 or btk:BT9727_3273 or lros:LROSL1_0248 or rle:pRL100135 or reh:H16_B1699.

cyanate degradation
- H+ + H2CO3 <-> H2O + CO2 in the cytosol. Carbonic acid hydro-lyase (EC 4.2.1.1), encoded by eav:EH197_03690 or alg:AQULUS_11450 or ase:ACPL_6843.

Carbon fixation pathways in prokaryotes
- NAD + Succinate <-> NADH + H+ + Fumarate in the cytosol. Nadh-Dependent Fumarate Reductase (EC 1.3.1.6), encoded by hth:HTH_1512 or aae:aq_835.
- NADP + Propionyl-CoA <-> Acrylyl-CoA + NADPH + H+ in the cytosol. Propanoyl-Coa:Nadp+ 2-Oxidoreductase, Nucleus (EC 1.3.1.-, 1.3.1.84), encoded by niy:FQ775_13560 or eav:EH197_12300.

Biosynthesis of ansamycins
- Aminofructose 6-phosphate + ribose-5-phosphate <-> Iminoerythrose 4-phosphate + Sedoheptulose7-phosphate in the cytosol. 1-deoxy-1-imino-D-erythrose 4-phosphate synthase (EC 2.2.1.1), encoded by apv:Apar_0129 or eav:EH197_05545 or eav:EH197_03225 or rfa:A3L23_04943 or eav:EH197_06225 or eav:EH197_06230 or eav:EH197_08250 or eav:EH197_15090 or eav:EH197_08245 or eav:EH197_03230.

fatty acid beta-oxidation II (peroxisome)
- Hexanoyl-CoA + O2 -> (2E)-Hexenoyl-CoA + H2O2 in the cytosol. Acyl-Coa Oxidase (EC 1.3.3.6), encoded by fnu:FN1424.

glycerol degradation V
- Phosphoenolpyruvate + Glycerone -> Pyruvate + Glycerone-phosphate in the cytosol. Phosphoenolpyruvate:glycerone phosphotransferase (EC 2.7.1.121), encoded by cai:Caci_1098 or tpro:Ga0080559_TMP3676 or ara:Arad_7536 or rle:RL1751 or ead:OV14_a1235 or eav:EH197_02205 or oan:Oant_4071 or smx:SM11_pD1305 or bme:BMEI0398 or eav:EH197_02200 or eav:EH197_05780 or alf:CFBP5473_16445 or bkw:BkAM31D_22930 or eav:EH197_05775 or eav:EH197_02210 or eav:EH197_05800 or rhr:CKA34_20025 or eav:EH197_06220 or eav:EH197_05795 or eav:EH197_06215 or eav:EH197_06200.

Fluorobenzoate degradation
- 5-Fluoromuconolactone + H2O <-> F- + 2 H+ + Maleylacetate in the cytosol. 5-fluoromuconolactone lactonohydrolase (EC 3.1.1.45), encoded by hvn:EI420_19780 or llu:AKJ09_01258.
- 4-Fluoromuconolactone + H2O <-> 2 H+ + F- + Maleylacetate in the cytosol. 4-fluoromuconolactone lactonohydrolase (EC 3.1.1.45), encoded by hvn:EI420_19780 or llu:AKJ09_01258.

Synthesis and degradation of ketone bodies
- Acetoacetyl-CoA + H2O + Acetyl-CoA -> HMG-CoA + CoA + H+ in the cytosol. Hydroxymethylglutaryl Coa Synthase, Mitochondrial (EC 2.3.3.10, 4.1.3.5), encoded by eav:EH197_12210.

N-Glycan biosynthesis
- GDP-mannose + Dolichyl phosphate + H+ <-> Dolichyl phosphate D-mannose + GDP in the cytosol. GDPmannose:dolichyl-phosphate O-beta-D-mannosyltransferase (EC 2.4.1.83), encoded by kcr:Kcr_0200 or nph:NP_4658A or mag:amb1082.

Ether lipid metabolism
- Plasmenylethanolamine + H2O <-> 2-Acyl-1-(1-alkenyl)-sn-glycero-3-phosphate + H+ + Aminoethanol in the cytosol. R07385 (EC 3.1.4.4), encoded by nja:NSJP_1157 or anc:GBB76_04050.

superpathway of (Kdo)2-lipid A biosynthesis
- D-Ribulose5-phosphate <-> D-Arabinose5-phosphate in the cytosol. D-Arabinose-5-Phosphate Aldose-Ketose-Isomerase (EC 5.3.1.13), encoded by eav:EH197_02330 or lcz:LCAZH_2709 or alg:AQULUS_23130.

Carotenoid biosynthesis
- Zeaxanthin + 2 UDP-glucose <-> Zeaxanthin diglucoside + 2 UDP in the cytosol. Zeaxanthin Glucosyltransferase (EC 2.4.1.276), encoded by mym:A176_006422.

S-methyl-5'-thioadenosine degradation III
- H2O + H+ + 5-Methylthioadenosine <-> 5'-Deoxy-5'-methylthioinosine + NH3 in the cytosol. S-Methyl-5'-Thioadenosine Amidohydrolase (EC 3.5.4.31), encoded by dpr:Despr_0892.

lactose degradation II
- 3-Ketolactose + H2O <-> 3-Keto-beta-D-galactose + beta-D-Glucose in the cytosol. 3-Ketolactose Hydrolase (EC 3.2.1.23), encoded by eav:EH197_06475 or mbas:ALGA_0699.

enterobacterial common antigen biosynthesis
- UDP-N-acetylglucosamine + Undecaprenylphosphate <-> Undecaprenyl diphospho N-acetyl-glucosamine + UMP in the cytosol. Udp-N-Acetyl-D-Glucosamine:Undecaprenyl-Phosphate N-Acetyl-D-Glucosamine Phosphotransferase (EC 2.7.8.33), encoded by eav:EH197_18970.

molybdenum cofactor biosynthesis
- Molybdopterin + ATP <-> 5'-O-{[({[(5aR,8R,9aR)-2-amino-4-oxo-6-sulfanyl-7-sulfido-3,5,5a,8,9a,10-hexahydro-4H-pyrano[3,2-g]pteridin-8-yl]methoxy}phosphinato)oxy]phosphinato}adenosine + PPi in the cytosol. ATP:molybdopterin adenylyltransferase (EC 2.7.7.75), encoded by rpne:NCTC8284_03738.
- Molybdate + 5'-O-{[({[(5aR,8R,9aR)-2-amino-4-oxo-6-sulfanyl-7-sulfido-3,5,5a,8,9a,10-hexahydro-4H-pyrano[3,2-g]pteridin-8-yl]methoxy}phosphinato)oxy]phosphinato}adenosine + H+ <-> Mo-molybdopterin + H2O + AMP in the cytosol. Adenylyl-Molybdopterin:Molybdate Molybdate Transferase (Amp-Forming) (EC 2.10.1.1), encoded by lxl:KDY119_02433 or iva:Isova_2221 or aai:AARI_04680.

Steroid hormone biosynthesis
- Estrone 3-sulfate + H2O -> Estrone + Sulfate + H+ in the cytosol. Estrone 3-sulfate sulfohydrolase (EC 3.1.6.1, 3.1.6.2), encoded by vir:X953_15095 or efl:EF62_2204.

Clavulanic acid biosynthesis
- Clavulanate-9-aldehyde + NADPH + H+ <-> Clavulanate + NADP in the cytosol. clavulanate:NADP+ oxidoreductase, encoded by sclf:BB341_07840.

base-degraded thiamine salvage
- NH3 + Toxopyrimidine -> (4-amino-2-methylpyrimidin-5-yl)methanaminium + H2O + H+ in the cytosol. 4-amino-5-aminomethyl-2-methylpyrimidine aminohydrolase (EC 3.5.99.2), encoded by eav:EH197_13895.

Biosynthesis of vancomycin group antibiotics
- (S)-4-Hydroxymandelate + FMN <-> 4-Hydroxybenzoylformate + FMNH2 in the cytosol. rxn04482, encoded by mrm:A7982_09601.

ribose phosphorylation
- Ribose <-> beta-D-Ribofuranose in the cytosol. D-Ribose Pyranase (EC 5.-.-.-, 5.4.99.-, 5.4.99.62), encoded by eav:EH197_00845.

Arachidonic acid metabolism
- 15(S)-HPETE + 2 GSH -> 15(S)-HETE + H2O + Oxidized glutathione in the cytosol. Glutathione: 15-HPETE oxidoreductase (EC 1.11.1.9), encoded by eav:EH197_18485.
- 5(S)-HPETE + 2 GSH -> 5-HETE + H2O + Oxidized glutathione in the cytosol. Glutathione: 5-HPETE oxidoreductase (EC 1.11.1.9), encoded by eav:EH197_18485.

Biosynthesis of type II polyketide products
- Plicamycin -> 4'-keto-mithramycin + 2 H+ in the cytosol. R09354, encoded by ag:CAK50787.

unsaturated, even numbered fatty acid beta-oxidation
- 3-Hydroxybutanoyl-CoA <-> H2O + Crotonyl-CoA in the cytosol. Atech2 (EC 4.2.1.119, 4.2.1.17, 4.2.1.55), encoded by dex:HWD60_13890.

nitrate reduction V (assimilatory)
- 3 NADH-P-OR-NOP + 4 H+ + Nitrite <-> 3 NAD(P)+ + 2 H2O + NH3 in the cytosol. Nitrite reductase (NAD(P)H) (EC 1.7.1.4), no gene assigned.

nitrate reduction I (denitrification)
- Nitrite [extracellular] + Nitrate [extracellular] <-> Nitrate [cytosol] + Nitrite [cytosol]. Trans-Rxn0-239.Cp, no gene assigned.

superpathway of fatty acid biosynthesis initiation (E. coli)
- Malonyl-acyl-carrierprotein- <-> CO2 + Acetyl-ACP in the cytosol. MALONYL-ACPDECARBOX-RXN (EC 2.3.1.-, 2.3.1.41, 4.1.1.-), no gene assigned.

Bisphenol degradation
- 4-Hydroxyphenylacetate + H2O <-> Acetate + Quinol in the cytosol. 4-Hydroxyphenylacetate Hydrolase (EC 3.1.1.-, 3.1.1.2), no gene assigned.

iron reduction and absorption
- 2 Fe2+ [extracellular] <-> 2 Fe2+ [cytosol]. RXN-9458.ce, no gene assigned.

rubber biosynthesis
- Isopentenyldiphosphate + Farnesyldiphosphate -> trans,trans,cis-Geranylgeranyl diphosphate + PPi + H+ in the cytosol. Farnesyl Diphosphate:Isopentenyl Diphosphate Farnesyl Cistransferase (EC 2.5.1.-), no gene assigned.

poly(ribitol phosphate) wall teichoic acid biosynthesis I (B. subtilis)
- Undecaprenyl diphospho N-acetyl-glucosamine + UDP-N-acetyl-D-mannosamine <-> N-Acetyl-beta-D-mannosaminyl-1,4-N-acetyl-D- glucosaminyldiphosphoundecaprenol + UDP in the cytosol. Udp-N-Acetyl-D-Mannosamine:N-Acetyl-Beta-D-Glucosaminyldiphosphoundecaprenol Beta-1,4-N-Acetylmannosaminyltransferase (EC 2.4.1.187), no gene assigned.

L-methionine biosynthesis IV (archaea)
- 3 H+ + H2S + L-Aspartate4-semialdehyde + 2 Reduced-ferredoxins <-> H2O + Homocysteine + 2 Oxidized-ferredoxins in the cytosol. rxn41427_c (EC 2.8.1.m), no gene assigned.

L-lysine biosynthesis I
- Pyruvate + L-Aspartate4-semialdehyde -> Dihydrodipicolinate + 2 H2O + H+ in the cytosol. L-Aspartate-4-Semialdehyde Hydro-Lyase (Adding Pyruvate And Cyclizing) (EC 4.2.1.52), no gene assigned.

nitrite-dependent anaerobic methane oxidation
- 2 NO <-> O2 + N2 in the cytosol. R09996, no gene assigned.

indole-3-acetate degradation
- O2 + 3 H+ + Anthranilate + NADH-P-OR-NOP <-> CO2 + NH3 + Catechol + NAD(P)+ in the cytosol. Anthranilate Hydroxylase (EC 1.14.12.1), no gene assigned.

4-aminophenol degradation
- H2O + H+ + p-Aminophenol <-> NH3 + Quinol in the cytosol. benzene-1,4-diol synthase (EC 3.5.4.-), no gene assigned.

nitrogen fixation II (flavodoxin)
- H2O + ATP + 7 H+ + N2 + 6 Reduced-flavodoxins <-> ADP + Phosphate + 2 NH3 + 6 Oxidized-flavodoxins in the cytosol. Reduced Flavodoxin:Dinitrogen Oxidoreductase (Atp-Hydrolysing) (EC 1.19.6.1), no gene assigned.